Lactobacillus rhamnosus PEL5 (Tjmoutinho/Lactobacillus): Atrazine degradation
Organism: Lacticaseibacillus rhamnosus
4 reactions and 2 genes.
The model file names no subsystems; reactions are grouped by the subsystem or pathway that their identifiers have in BiGG, VMH, KEGG or MetaCyc, so a group may be only a fragment of its pathway.

reaction | equation | compartment | EC | gene rule | PMID
rxn04779_c: rxn04779 | H2O + H+ + Cyromazine <-> NH3 + N-Cyclopropylammeline | cytosol | 3.5.4.- | 1457395_._3_._peg_._781 | -
rxn04780_c: rxn04780 | H2O + H+ + N-Cyclopropylammeline <-> NH3 + N-Cyclopropylammelide | cytosol | 3.5.4.- | 1457395_._3_._peg_._781 | -
rxn04781_c: rxn04781 | H2O + H+ + N-Cyclopropylammelide <-> Cyanuric acid + Cyclopropylamine | cytosol | 3.5.4.- | 1457395_._3_._peg_._781 | -
rxn03849_c: biuret amidohydrolase | H2O + Biuret <-> NH3 + Allophanate | cytosol | 3.5.1.84 | 1457395_._3_._peg_._1393 | -